Propanoate metabolism in Secundilactobacillus kimchicus JCM 15530
Subsystem of Lactobacillus kimchicus JCM 15530 (Tjmoutinho/Lactobacillus), a genome-scale metabolic model of Secundilactobacillus kimchicus JCM 15530. It holds 8 reactions and 13 genes.
The model file names no subsystems; reactions are grouped by the subsystem or pathway that their identifiers have in BiGG, VMH, KEGG or MetaCyc, so a group may be only a fragment of its pathway.

- Pyruvate + D-methylmalonyl-CoA ⇌ Oxaloacetate + Propionyl-CoA in the cytosol. (S)-2-Methyl-3-oxopropanoyl-CoA:pyruvate carboxyltransferase (EC 2.1.3.1), encoded by 1302272_._5_._peg_._1045.
- Pyruvate + Malonyl-CoA ⇌ Acetyl-CoA + Oxaloacetate in the cytosol. Malonyl-CoA:pyruvate carboxytransferase (EC 2.1.3.1), encoded by 1302272_._5_._peg_._1045.
- Phosphate + Propionyl-CoA ⇌ CoA + Propionyl phosphate in the cytosol. propanoyl-CoA:phosphate propanoyltransferase (EC 2.3.1.-, 2.3.1.222, 2.3.1.8), encoded by 1302272_._5_._peg_._1857.
- ATP + Propionate ⇌ ADP + Propionyl phosphate in the cytosol. ATP:propanoate phosphotransferase (EC 2.7.2.1, 2.7.2.15), encoded by 1302272_._5_._peg_._2375 or 1302272_._5_._peg_._519 or 1302272_._5_._peg_._665.
- 1,2-Propanediol → H2O + Propanal in the cytosol. Propane-1,2-diol hydro-lyase (EC 4.2.1.28), encoded by 1302272_._5_._peg_._505 or 1302272_._5_._peg_._506.
- NADH + H+ + Propanal ⇌ NAD + Optal in the cytosol. Propane-1,3-diol:NAD+ 1-oxidoreductase (EC 1.1.1.1, 1.1.1.202), encoded by 1302272_._5_._peg_._1412.
- NADP + CoA + 3-Oxopropanoate ⇌ NADPH + H+ + Malonyl-CoA in the cytosol. 3-oxopropanoate:NADP+ oxidoreductase (CoA-malonylating) (EC 1.2.1.-, 1.2.1.18, 1.2.1.75), encoded by 1302272_._5_._peg_._972.
- NAD + 2-Hydroxybutyrate ⇌ NADH + H+ + 2-Oxobutyrate in the cytosol. 2-Hydroxybutyrate:NAD+ oxidoreductase (EC 1.1.1.27), encoded by 1302272_._5_._peg_._1062 or 1302272_._5_._peg_._600 or 1302272_._5_._peg_._727 or 1302272_._5_._peg_._795.

Genes: 1302272_._5_._peg_._1045, 1302272_._5_._peg_._505, 1302272_._5_._peg_._506, 1302272_._5_._peg_._972, 1302272_._5_._peg_._1857, 1302272_._5_._peg_._2375, 1302272_._5_._peg_._519, 1302272_._5_._peg_._665, 1302272_._5_._peg_._1412, 1302272_._5_._peg_._1062, 1302272_._5_._peg_._600, 1302272_._5_._peg_._727, 1302272_._5_._peg_._795